Arginine biosynthesis in Saccharomyces cerevisiae S288C
Subsystem of tarmodssss (hongzhonglu/AlphaGEM), a genome-scale metabolic model of Saccharomyces cerevisiae S288C. It holds 9 reactions and 8 genes.

1. N-acteylglutamate synthase (r_0761), EC 2.3.1.1, 2.3.1.35
   acetyl-CoA + L-glutamate <=> CoA + H+ + N-acetyl-L-glutamate  (mitochondrion)
   Genes: O94330 or O94346

2. acetylglutamate kinase (r_0115), EC 1.2.1.38, 2.7.2.8
   ATP + N-acetyl-L-glutamate => ADP + N-acetyl-L-gamma-glutamyl phosphate  (mitochondrion)
   Genes: P31318

3. N-acetyl-g-glutamyl-phosphate reductase (r_0759), EC 1.2.1.38, 2.7.2.8
   H+ + N-acetyl-L-gamma-glutamyl phosphate + NADPH => 2-acetamido-5-oxopentanoate + NADP(+) + phosphate  (mitochondrion)
   Genes: P31318

4. acteylornithine transaminase (r_0118), EC 2.6.1.11
   2-acetamido-5-oxopentanoate + L-glutamate => 2-oxoglutarate + N(2)-acetyl-L-ornithine  (mitochondrion)
   Genes: O74548

5. ornithine transacetylase (r_0818), EC 2.3.1.1, 2.3.1.35
   L-glutamate + N(2)-acetyl-L-ornithine => N-acetyl-L-glutamate + ornithine  (mitochondrion)
   Genes: O94346

6. arginase (r_0206), EC 3.5.3.1
   H2O + L-arginine => ornithine + urea  (cytosol)
   Genes: P37818

7. ornithine carbamoyltransferase (r_0816), EC 2.1.3.3
   carbamoyl phosphate + ornithine => H+ + L-citrulline + phosphate  (cytosol)
   Genes: P31317

8. argininosuccinate synthase (r_0208), EC 6.3.4.5
   ATP + L-aspartate + L-citrulline <=> (N(omega)-L-arginino)succinic acid + AMP + diphosphate + H+  (cytosol)
   Genes: O94354
   Evidence: PMID 35347
   Note: MetaNetX ID curated (PR #220)

9. argininosuccinate lyase (r_0207), EC 4.3.2.1
   (N(omega)-L-arginino)succinic acid <=> fumarate + L-arginine  (cytosol)
   Genes: P40369
   Note: MetaNetX ID curated (PR #220)